A KEGG organism pathway
Organism: Thiomicrorhabdus xiamenensis (Prokaryotes > Bacteria > other Gammaproteobacteria > Thiomicrorhabdus)
The steps and any description are KEGG's general ones. This genome's genes are matched to them by orthology.

Reaction sequence 1:
Step 1: ADP => dADP. dADP + Thioredoxin disulfide + H2O <=> Thioredoxin + ADP (R02017, EC 1.17.4.1). Catalysed by ribonucleoside-diphosphate reductase alpha chain: nrdA (HQN79_09720); ribonucleoside-diphosphate reductase beta chain: nrdB (HQN79_09910).
Step 2: dADP <=> dATP. ATP + dADP <=> ADP + dATP (R01137, EC 2.7.4.6). Catalysed by nucleoside-diphosphate kinase: ndk (HQN79_03880).
Step 3: New starting compound: GDP => dGDP. dGDP + Thioredoxin disulfide + H2O <=> GDP + Thioredoxin (R02019, EC 1.17.4.1). Catalysed by ribonucleoside-diphosphate reductase alpha chain: nrdA; ribonucleoside-diphosphate reductase beta chain: nrdB.
Step 4: dGDP <=> dGTP. ATP + dGDP <=> ADP + dGTP (R01857, EC 2.7.4.6). Catalysed by nucleoside-diphosphate kinase: ndk.
Step 5: New starting compound: CDP => dCDP. dCDP + Thioredoxin disulfide + H2O <=> Thioredoxin + CDP (R02024, EC 1.17.4.1). Catalysed by ribonucleoside-diphosphate reductase alpha chain: nrdA; ribonucleoside-diphosphate reductase beta chain: nrdB.
Step 6: dCDP <=> dCTP. ATP + dCDP <=> ADP + dCTP (R02326, EC 2.7.4.6). Catalysed by nucleoside-diphosphate kinase: ndk.
Step 7: New starting compound: UDP <=> dUDP. dUDP + Thioredoxin disulfide + H2O <=> Thioredoxin + UDP (R02018, EC 1.17.4.1). Catalysed by ribonucleoside-diphosphate reductase alpha chain: nrdA; ribonucleoside-diphosphate reductase beta chain: nrdB.
Step 8: dUDP <=> dUTP. ATP + dUDP <=> ADP + dUTP (R02331, EC 2.7.4.6). Catalysed by nucleoside-diphosphate kinase: ndk.

Reaction sequence 2:
Step 1: UDP <=> dUDP. Reaction R02018 (nrdA, nrdB), as in step 7 of reaction sequence 1.
Step 2: dUDP <=> dUTP. Reaction R02331 (ndk), as in step 8 of reaction sequence 1.
Step 3: dUTP => dUMP. dUTP + H2O <=> dUMP + Diphosphate (R02100, EC 3.6.1.23). Catalysed by dUTP diphosphatase: dut (HQN79_01740).
Step 4: dUMP => dTMP. dUMP + 5,10-Methylenetetrahydrofolate <=> Dihydrofolate + dTMP (R02101, EC 2.1.1.45). Catalysed by thymidylate synthase: HQN79_03545.
Step 5: dTMP => dTDP. ATP + dTMP <=> ADP + dTDP (R02094, EC 2.7.4.9). Catalysed by dTMP kinase: HQN79_04770.
Step 6: dTDP <=> dTTP. ATP + dTDP <=> ADP + dTTP (R02093, EC 2.7.4.6). Catalysed by nucleoside-diphosphate kinase: ndk.

Reaction sequence 3:
Step 1: IMP => Xanthosine 5'-phosphate. IMP + NAD+ + H2O <=> Xanthosine 5'-phosphate + NADH + H+ (R01130, EC 1.1.1.205). Catalysed by IMP dehydrogenase: guaB (HQN79_08800).
Step 2: Xanthosine 5'-phosphate => GMP. ATP + Xanthosine 5'-phosphate + Ammonia <=> AMP + Diphosphate + GMP (R01230, EC 6.3.5.2). Catalysed by GMP synthase (glutamine-hydrolysing): guaA (HQN79_08795). Alternatively: ATP + Xanthosine 5'-phosphate + L-Glutamine + H2O <=> AMP + Diphosphate + GMP + L-Glutamate (R01231, EC 6.3.5.2). Catalysed by GMP synthase (glutamine-hydrolysing): guaA.
Step 3: GMP <=> GDP. ATP + GMP <=> ADP + GDP (R00332, EC 2.7.4.8). Catalysed by guanylate kinase: gmk (HQN79_11695).
Step 4: GDP <=> GTP. ATP + GDP <=> ADP + GTP (R00330, EC 2.7.4.6). Catalysed by nucleoside-diphosphate kinase: ndk.

Reaction sequence 4:
Step 1: UMP <=> UDP. ATP + UMP <=> ADP + UDP (R00158, EC 2.7.4.22). Catalysed by uridylate kinase: pyrH (HQN79_06495).
Step 2: UDP <=> UTP. ATP + UDP <=> ADP + UTP (R00156, EC 2.7.4.6). Catalysed by nucleoside-diphosphate kinase: ndk.
Step 3: UTP => CTP. ATP + UTP + Ammonia <=> ADP + Orthophosphate + CTP (R00571, EC 6.3.4.2). Catalysed by CTP synthase: HQN79_06305. Alternatively: ATP + UTP + L-Glutamine + H2O <=> ADP + Orthophosphate + CTP + L-Glutamate (R00573, EC 6.3.4.2). Catalysed by CTP synthase: HQN79_06305.
Step 4: CTP <=> CDP. ATP + CDP <=> ADP + CTP (R00570, EC 2.7.4.6). Catalysed by nucleoside-diphosphate kinase: ndk.

Reaction sequence 5:
Step 1: IMP => N6-(1,2-Dicarboxyethyl)-AMP. GTP + IMP + L-Aspartate <=> GDP + Orthophosphate + N6-(1,2-Dicarboxyethyl)-AMP (R01135, EC 6.3.4.4). Catalysed by adenylosuccinate synthase: HQN79_05555.
Step 2: N6-(1,2-Dicarboxyethyl)-AMP => AMP. N6-(1,2-Dicarboxyethyl)-AMP <=> Fumarate + AMP (R01083, EC 4.3.2.2). Catalysed by adenylosuccinate lyase: purB (HQN79_05770).
Step 3: AMP <=> ADP. ATP + AMP <=> 2 ADP (R00127, EC 2.7.4.3). Catalysed by adenylate kinase: adk (HQN79_11250).
Step 4: ADP <=> ATP. ATP + NDP <=> ADP + Nucleoside triphosphate (R00331, EC 2.7.4.6). Catalysed by nucleoside-diphosphate kinase: ndk.

Reaction sequence 6 (genes listed for only part of it):
Step 1: AMP => IMP. Reaction R00181. No gene is listed for this step.
Step 2: IMP => Inosine. IMP + H2O <=> Inosine + Orthophosphate (R01126, EC 3.1.3.5, 3.1.3.-). Catalysed by 5'/3'-nucleotidase: surE (HQN79_06280); GMP/IMP 5'-nucleotidase: yrfG (HQN79_09830).
Step 3: From the substrate of step 1: AMP => Adenosine. AMP + H2O <=> Adenosine + Orthophosphate (R00183, EC 3.1.3.5). Catalysed by 5'/3'-nucleotidase: surE.
Step 4: Adenosine => Inosine. Adenosine + H2O <=> Inosine + Ammonia (R01560, EC 3.5.4.4). Catalysed by purine-nucleoside/S-methyl-5'-thioadenosine phosphorylase / adenosine deaminase: pgeF (HQN79_07145).
Step 5: Inosine <=> Hypoxanthine. Inosine + Orthophosphate <=> Hypoxanthine + alpha-D-Ribose 1-phosphate (R01863, EC 2.4.2.1). Catalysed by purine-nucleoside/S-methyl-5'-thioadenosine phosphorylase / adenosine deaminase: pgeF; purine/pyrimidine-nucleoside phosphorylase: HQN79_04260.
Step 6: Hypoxanthine => Xanthine. Reaction R01768 or R01769. No gene is listed for this step.
Step 7: Xanthine => Urate. Reaction R02103 or R02107. No gene is listed for this step.

Reaction sequence 7 (genes listed for only part of it):
Step 1: GMP => Guanosine. GMP + H2O <=> Guanosine + Orthophosphate (R01227, EC 3.1.3.5, 3.1.3.-). Catalysed by 5'/3'-nucleotidase: surE; GMP/IMP 5'-nucleotidase: yrfG.
Step 2: Guanosine <=> Guanine. Guanosine + Orthophosphate <=> Guanine + alpha-D-Ribose 1-phosphate (R02147, EC 2.4.2.1). Catalysed by purine-nucleoside/S-methyl-5'-thioadenosine phosphorylase / adenosine deaminase: pgeF; purine/pyrimidine-nucleoside phosphorylase: HQN79_04260.
Step 3: Guanine => Xanthine. Guanine + H2O <=> Xanthine + Ammonia (R01676, EC 3.5.4.3). Catalysed by guanine deaminase: HQN79_07880.
Step 4: Xanthine => Urate. Reaction R02103 or R02107. No gene is listed for this step.

Further reactions:
* AMP => Adenine. AMP + H2O <=> Adenine + D-Ribose 5-phosphate (R00182, EC 3.2.2.4). Catalysed by pyrimidine/purine-5'-nucleotide nucleosidase: HQN79_10530.
* Adenine <=> AMP. AMP + Diphosphate <=> Adenine + 5-Phospho-alpha-D-ribose 1-diphosphate (R00190, EC 2.4.2.7). Catalysed by adenine phosphoribosyltransferase: HQN79_00615.
* dGTP => Deoxyguanosine. dGTP + H2O <=> Deoxyguanosine + Triphosphate (R01856, EC 3.1.5.1). Catalysed by dGTPase: HQN79_07640.
* dGMP => Deoxyguanosine. dGMP + H2O <=> Deoxyguanosine + Orthophosphate (R01968, EC 3.1.3.5). Catalysed by 5'/3'-nucleotidase: surE.
* Guanine => GMP. GMP + Diphosphate <=> Guanine + 5-Phospho-alpha-D-ribose 1-diphosphate (R01229, EC 2.4.2.22). Catalysed by xanthine phosphoribosyltransferase: gpt (HQN79_05405).
* dGMP <=> dGDP. ATP + dGMP <=> ADP + dGDP (R02090, EC 2.7.4.8). Catalysed by guanylate kinase: gmk.
* CMP => Cytosine. CMP + H2O <=> Cytosine + D-Ribose 5-phosphate (R00510, EC 3.2.2.10). Catalysed by pyrimidine/purine-5'-nucleotide nucleosidase: HQN79_10530.
* Uracil => UMP. UMP + Diphosphate <=> Uracil + 5-Phospho-alpha-D-ribose 1-diphosphate (R00966, EC 2.4.2.9). Catalysed by uracil phosphoribosyltransferase: upp (HQN79_07370); pyrimidine operon attenuation protein / uracil phosphoribosyltransferase: pyrR (HQN79_02430).
* UMP => Uridine. UMP + H2O <=> Uridine + Orthophosphate (R00963, EC 3.1.3.5). Catalysed by 5'/3'-nucleotidase: surE.
* UMP => Uracil. UMP + H2O <=> Uracil + D-Ribose 5-phosphate (R12955, EC 3.2.2.10). Catalysed by pyrimidine/purine-5'-nucleotide nucleosidase: HQN79_10530.
* Uridine <=> Uracil. Uridine + Orthophosphate <=> Uracil + alpha-D-Ribose 1-phosphate (R01876, EC 2.4.2.2). Catalysed by purine/pyrimidine-nucleoside phosphorylase: HQN79_04260.
* CMP => Cytidine. CMP + H2O <=> Cytidine + Orthophosphate (R00511, EC 3.1.3.5). Catalysed by 5'/3'-nucleotidase: surE.
* CMP <=> CDP. ATP + CMP <=> ADP + CDP (R00512, EC 2.7.4.25). Catalysed by CMP/dCMP kinase: HQN79_05925.
* Cytidine <=> Cytosine. Cytidine + Orthophosphate <=> Cytosine + alpha-D-Ribose 1-phosphate (R02296, EC 2.4.2.2). Catalysed by purine/pyrimidine-nucleoside phosphorylase: HQN79_04260.
* dUMP => dUDP. ATP + dUMP <=> ADP + dUDP (R02098, EC 2.7.4.9). Catalysed by dTMP kinase: HQN79_04770.
* dUMP => Deoxyuridine. dUMP + H2O <=> Deoxyuridine + Orthophosphate (R02102, EC 3.1.3.5). Catalysed by 5'/3'-nucleotidase: surE.
* dCMP => Deoxycytidine. dCMP + H2O <=> Deoxycytidine + Orthophosphate (R01664, EC 3.1.3.5). Catalysed by 5'/3'-nucleotidase: surE.
* dCMP <=> dCDP. ATP + dCMP <=> ADP + dCDP (R01665, EC 2.7.4.25). Catalysed by CMP/dCMP kinase: HQN79_05925.
* dCTP => dUTP. dCTP + H2O <=> dUTP + Ammonia (R02325, EC 3.5.4.13). Catalysed by dCTP deaminase: dcd (HQN79_07735).
* dTMP => Thymidine. dTMP + H2O <=> Thymidine + Orthophosphate (R01569, EC 3.1.3.5). Catalysed by 5'/3'-nucleotidase: surE.
* dTMP => Thymine. dTMP + H2O <=> Thymine + 2-Deoxy-D-ribose 1-phosphate (R12956, EC 3.2.2.10). Catalysed by pyrimidine/purine-5'-nucleotide nucleosidase: HQN79_10530.
* Thymidine <=> Thymine. Thymidine + Orthophosphate <=> Thymine + 2-Deoxy-D-ribose 1-phosphate (R01570, EC 2.4.2.2). Catalysed by purine/pyrimidine-nucleoside phosphorylase: HQN79_04260.
* dTTP => dTMP. dTTP + H2O <=> dTMP + Diphosphate (R11323, EC 3.6.1.-). Catalysed by nucleoside triphosphate pyrophosphatase: maf (HQN79_03190).
* Adenosine <=> Adenine. Adenosine + Orthophosphate <=> Adenine + alpha-D-Ribose 1-phosphate (R01561, EC 2.4.2.1). Catalysed by purine-nucleoside/S-methyl-5'-thioadenosine phosphorylase / adenosine deaminase: pgeF; purine/pyrimidine-nucleoside phosphorylase: HQN79_04260.
* Xanthine => Xanthosine 5'-phosphate. Xanthosine 5'-phosphate + Diphosphate <=> Xanthine + 5-Phospho-alpha-D-ribose 1-diphosphate (R02142, EC 2.4.2.22). Catalysed by xanthine phosphoribosyltransferase: gpt.
* Xanthosine 5'-phosphate => Xanthosine. Xanthosine 5'-phosphate + H2O <=> Xanthosine + Orthophosphate (R02719, EC 3.1.3.5). Catalysed by 5'/3'-nucleotidase: surE.
* Xanthosine <=> Xanthine. Xanthosine + Orthophosphate <=> Xanthine + alpha-D-Ribose 1-phosphate (R02297, EC 2.4.2.1). Catalysed by purine/pyrimidine-nucleoside phosphorylase: HQN79_04260.
* UTP => UMP. UTP + H2O <=> UMP + Diphosphate (R00662, EC 3.6.1.-). Catalysed by nucleoside triphosphate pyrophosphatase: maf.
* CTP => CMP. CTP + H2O <=> CMP + Diphosphate (R00515, EC 3.6.1.-). Catalysed by nucleoside triphosphate pyrophosphatase: maf.
* XTP => Xanthosine 5'-phosphate. XTP + H2O <=> Xanthosine 5'-phosphate + Diphosphate (R02720, EC 3.6.1.66). Catalysed by XTP/dITP diphosphohydrolase: rdgB (HQN79_10640), rdgB (HQN79_11220).
* dIDP <=> dITP. ATP + dIDP <=> ADP + dITP (R03530, EC 2.7.4.6). Catalysed by nucleoside-diphosphate kinase: ndk.
* dITP => 2'-Deoxyinosine 5'-phosphate. dITP + H2O <=> 2'-Deoxyinosine 5'-phosphate + Diphosphate (R03531, EC 3.6.1.66). Catalysed by XTP/dITP diphosphohydrolase: rdgB.
* 2'-Deoxyinosine 5'-phosphate => Deoxyinosine. 2'-Deoxyinosine 5'-phosphate + H2O <=> Deoxyinosine + Orthophosphate (R12958, EC 3.1.3.5). Catalysed by 5'/3'-nucleotidase: surE.
* IDP <=> ITP. ATP + IDP <=> ADP + ITP (R00722, EC 2.7.4.6). Catalysed by nucleoside-diphosphate kinase: ndk.
* dAMP <=> dADP. ATP + dAMP <=> ADP + dADP (R01547, EC 2.7.4.3). Catalysed by adenylate kinase: adk.
* dAMP => Deoxyadenosine. dAMP + H2O <=> Deoxyadenosine + Orthophosphate (R02088, EC 3.1.3.5). Catalysed by 5'/3'-nucleotidase: surE.

This pathway is Nucleotide metabolism - Thiomicrorhabdus xiamenensis.
KEGG pathway txa01232
Class: Pathway map

Modules complete in this genome:
* Adenine ribonucleotide biosynthesis, IMP => ADP,ATP (M00049)
* Guanine ribonucleotide biosynthesis, IMP => GDP,GTP (M00050)
* Pyrimidine ribonucleotide biosynthesis, UMP => UDP/UTP,CDP/CTP (M00052)
* Deoxyribonucleotide biosynthesis, ADP/GDP/CDP/UDP => dATP/dGTP/dCTP/dUTP (M00053)
* Pyrimidine deoxyribonucleotide biosynthesis, UDP => dTTP (M00938)
